Cardiolipin Biosynthesis CL(10:0/12:0/i-12:0/23:0) (SMP0176766, PW178458)

Organism: Homo sapiens
Category: Metabolic

Summary
Cardiolipin (CL) is an important component of the inner mitochondrial membrane where it constitutes about 20% of the total lipid composition. It is essential for the optimal function of numerous enzymes that are involved in mitochondrial energy metabolism (Wikipedia). Cardiolipin biosynthesis occurs mainly in the mitochondria, but there also exists an alternative synthesis route for CDP-diacylglycerol that takes place in the endoplasmic reticulum. This second route may supplement this pathway. All membrane-localized enzymes are coloured dark green in the image. First, dihydroxyacetone phosphate (or glycerone phosphate) from glycolysis is used by the cytosolic enzyme glycerol-3-phosphate dehydrogenase [NAD(+)] to synthesize sn-glycerol 3-phosphate. Second, the mitochondrial outer membrane enzyme glycerol-3-phosphate acyltransferase esterifies an acyl-group to the sn-1 position of sn-glycerol 3-phosphate to form 1-acyl-sn-glycerol 3-phosphate (lysophosphatidic acid or LPA). Third, the enzyme 1-acyl-sn-glycerol-3-phosphate acyltransferase converts LPA into phosphatidic acid (PA or 1,2-diacyl-sn-glycerol 3-phosphate) by esterifying an acyl-group to the sn-2 position of the glycerol backbone. PA is then transferred to the inner mitochondrial membrane to continue cardiolipin synthesis. Fourth, magnesium-dependent phosphatidate cytidylyltransferase catalyzes the conversion of PA into CDP-diacylglycerol. Fifth, CDP-diacylglycerol--glycerol-3-phosphate 3-phosphatidyltransferase synthesizes phosphatidylglycerophosphate (PGP). Sixth, phosphatidylglycerophosphatase and protein-tyrosine phosphatase dephosphorylates PGP to form phosphatidylglycerol (PG). Last, cardiolipin synthase catalyzes the synthesis of cardiolipin by transferring a phosphatidyl group from a second CDP-diacylglycerol to PG. It requires a divalent metal cation cofactor.

Reactions among these elements
1. Dihydroxyacetone phosphate + NADH => Glycerol 3-phosphate + NAD; catalyst: Glycerol-3-phosphate dehydrogenase [NAD(+)], cytoplasmic (GPD1)
2. Decanoyl-CoA + Glycerol 3-phosphate => Coenzyme A + LysoPA(10:0/0:0); catalyst: Glycerol-3-phosphate acyltransferase (GPAM), glycerol-3-phosphate acyltransferase
3. LysoPA(10:0/0:0) + Lauroyl-CoA => Coenzyme A + PA(10:0/12:0); catalyst: 1-Acyl-sn-glycerol-3-phosphate acyltransferase epsilon

Proteins
Glycerol-3-phosphate dehydrogenase [NAD(+)], cytoplasmic (GPD1, P21695); 1-Acyl-sn-glycerol-3-phosphate acyltransferase epsilon (AGPAT5, Q9NUQ2); Phosphatidate cytidylyltransferase 2 (CDS2, O95674); CDP-diacylglycerol--glycerol-3-phosphate 3-phosphatidyltransferase, mitochondrial (PGS1, Q32NB8); Phosphatidylglycerophosphatase and protein-tyrosine phosphatase 1 (PTPMT1, Q8WUK0); Cardiolipin synthase (CRLS1, Q9UJA2); Glycerol-3-phosphate acyltransferase

Genes in the diagram
GPAM

Metabolites
CDP-DG(10:0/12:0); Coenzyme A; Cytidine monophosphate; Cytidine triphosphate; Decanoyl-CoA; Dihydroxyacetone phosphate; Glycerol 3-phosphate; Hydrogen Ion; Lauroyl-CoA; LysoPA(10:0/0:0); NAD; NADH; PA(10:0/12:0); PG(16:0/16:0); PGP(10:0/12:0); Phosphate; Pyrophosphate; Water

References
PMID 16678169, PMID 21173190, PMID 22409430, PMID 18238778, PMID 16460752, PMID 24549054, PMID 7772607, PMID 14702039, PMID 17974005